L-threonine degradation I in Phytophthora infestans
Subsystem of 16bestgem Phytophthora infestans, a genome-scale metabolic model of Phytophthora infestans. It holds 3 reactions and 2 genes.

- propanoate + ATP ⇌ propanoyl phosphate + ADP in the cytosol. ATP:acetate phosphotransferase, encoded by PITG_18248T0.
- (2Z)-2-aminobut-2-enoate → 2-iminobutanoate in the cytosol. RXN-15121, no gene assigned.
- 2-iminobutanoate + H2O + H+ → 2-oxobutanoate + ammonium in the cytosol. RXN-15123, encoded by PITG_00939T0.

Genes: PITG_18248T0, PITG_00939T0